Thiamine metabolism in Hungatella hathewayi 1 (metagenomic species pangenome msp_0044)
Subsystem of Gut microbiome atlas model msp_0044, a genome-scale metabolic model of Hungatella hathewayi 1 (metagenomic species pangenome msp_0044). It holds 11 reactions.
The model file names no subsystems; reactions are grouped by the subsystem or pathway that their identifiers have in BiGG, VMH, KEGG or MetaCyc, so a group may be only a fragment of its pathway.

1. ATP:4-amino-5-hydroxymethyl-2-methylpyrimidine 5-phosphotransferase, EC 2.7.1.49
   ATP + Toxopyrimidine => ADP + 4-Amino-5-phosphomethyl-2-methylpyrimidine  (cytosol)

2. ATP:4-amino-2-methyl-5-phosphomethylpyrimidine phosphotransferase, EC 2.7.4.7
   ATP + 4-Amino-5-phosphomethyl-2-methylpyrimidine <=> ADP + 4-Amino-2-methyl-5-diphosphomethylpyrimidine  (cytosol)

3. 2-Methyl-4-amino-5-hydroxymethylpyrimidine-diphosphate:4-methyl-5-, EC 2.5.1.3
   H+ + 4-Methyl-5--2-phosphoethyl-thiazole + 4-Amino-2-methyl-5-diphosphomethylpyrimidine <=> PPi + Thiamine phosphate  (cytosol)

4. ATP:thiamin-phosphate phosphotransferase, EC 2.7.4.16
   ATP + Thiamine phosphate <=> ADP + TPP  (cytosol)

5. Thiamin diphosphate phosphohydrolase, EC 3.6.1.15
   H2O + TPP => Phosphate + H+ + Thiamine phosphate  (cytosol)

6. thiamin phosphatase, extracellular, EC 3.1.3.-, 3.1.3.2
   H2O + Thiamine phosphate => Phosphate + H+ + Thiamin  (cytosol)

7. ATP:thiamin pyrophosphotransferase, EC 2.7.6.2
   ATP + Thiamin => AMP + TPP  (cytosol)

8. ATP:thiamin pyrophosphotransferase, EC 2.7.4.15, 2.7.6.2
   ATP + TPP <=> ADP + Thiamin triphosphate  (cytosol)

9. ATP:4-methyl-5-(2-hydroxyethyl)-thiazole 2-phosphotransferase, EC 2.7.1.50
   ATP + 4-Methyl-5--2-hydroxyethyl-thiazole => ADP + 4-Methyl-5--2-phosphoethyl-thiazole  (cytosol)

10. 1-Deoxy-D-xylulose-5-phosphate pyruvate-lyase (carboxylating), EC 2.2.1.7
   Pyruvate + H+ + Glyceraldehyde3-phosphate => CO2 + 1-deoxy-D-xylulose5-phosphate  (cytosol)

11. L-cysteine:[ThiI] sulfurtransferase, EC 2.8.1.7
   L-Cysteine + C15811 <=> L-Alanine + C15812  (cytosol)